Andres (Talon-Jost/SynCom): L-lysine biosynthesis II
Organism: an organism or community that the file does not name
8 reactions and 10 genes.

reaction | equation | compartment | EC | gene rule | PMID
ATP:L-aspartate 4-phosphotransferase | ATP + L-Aspartate <=> ADP + 4-Phospho-L-aspartate | cytosol | 2.7.2.4 | gnl_DSMZ_unitig_0_quiver_consensus_5168887_5167688 | -
L-Aspartate-4-semialdehyde:NADP+ oxidoreductase (phosphorylating) | Phosphate + NADP + L-Aspartate4-semialdehyde <=> H+ + NADPH + 4-Phospho-L-aspartate | cytosol | 1.2.1.11 | gnl_DSMZ_unitig_0_quiver_consensus_2211777_2212865 | -
L-Aspartate-4-semialdehyde hydro-lyase (adding pyruvate and cyclizing) | Pyruvate + L-Aspartate4-semialdehyde => H2O + H+ + (2S,4S)-4-Hydroxy-2,3,4,5-tetrahydrodipicolinate | cytosol | 4.3.3.7, 4.2.1.52 | gnl_DSMZ_unitig_0_quiver_consensus_1643336_1644205 | -
2,3,4,5-Tetrahydrodipicolinate:NAD+ oxidoreductase | H+ + NADH + (2S,4S)-4-Hydroxy-2,3,4,5-tetrahydrodipicolinate => H2O + NAD + tetrahydrodipicolinate | cytosol | 1.17.1.8, 1.3.1.26 | gnl_DSMZ_unitig_0_quiver_consensus_926759_927562 | -
2,3,4,5-Tetrahydrodipicolinate:NADP+ oxidoreductase | H+ + NADPH + (2S,4S)-4-Hydroxy-2,3,4,5-tetrahydrodipicolinate => H2O + NADP + tetrahydrodipicolinate | cytosol | 1.17.1.8, 1.3.1.26 | gnl_DSMZ_unitig_0_quiver_consensus_926759_927562 | -
N6-Acetyl-LL-2,6-diaminoheptanedioate amidohydrolase | H2O + N-acetyl-LL-2,6-diaminopimelate => Acetate + LL-2,6-Diaminopimelate | cytosol | 3.5.1.47, 3.1.1.62 | gnl_DSMZ_unitig_0_quiver_consensus_2469434_2468349 or gnl_DSMZ_unitig_0_quiver_consensus_3224648_3225781 or gnl_DSMZ_unitig_0_quiver_consensus_3337112_3336036 or gnl_DSMZ_unitig_0_quiver_consensus_5931321_5930317 | -
LL-2,6-Diaminoheptanedioate 2-epimerase | LL-2,6-Diaminopimelate <=> meso-2,6-Diaminopimelate | cytosol | 5.1.1.7 | gnl_DSMZ_unitig_0_quiver_consensus_6785396_6786223 | -
meso-2,6-diaminoheptanedioate carboxy-lyase (L-lysine-forming) | H+ + meso-2,6-Diaminopimelate => CO2 + L-Lysine | cytosol | 4.1.1.20 | gnl_DSMZ_unitig_0_quiver_consensus_6784144_6785388 | -

Genes: gnl_DSMZ_unitig_0_quiver_consensus_6784144_6785388, gnl_DSMZ_unitig_0_quiver_consensus_5168887_5167688, gnl_DSMZ_unitig_0_quiver_consensus_2211777_2212865, gnl_DSMZ_unitig_0_quiver_consensus_1643336_1644205, gnl_DSMZ_unitig_0_quiver_consensus_2469434_2468349, gnl_DSMZ_unitig_0_quiver_consensus_3224648_3225781, gnl_DSMZ_unitig_0_quiver_consensus_3337112_3336036, gnl_DSMZ_unitig_0_quiver_consensus_5931321_5930317, gnl_DSMZ_unitig_0_quiver_consensus_6785396_6786223, gnl_DSMZ_unitig_0_quiver_consensus_926759_927562